Cardiolipin Biosynthesis CL(14:0/14:0/i-18:0/23:0) (SMP0627060)

Organism: Rattus norvegicus
Category: Metabolite Pathway / Metabolic
Propagated by homology from SMP0199284

Description
Cardiolipin (CL) is an important component of the inner mitochondrial membrane where it constitutes about 20% of the total lipid composition. It is essential for the optimal function of numerous enzymes that are involved in mitochondrial energy metabolism (Wikipedia). Cardiolipin biosynthesis occurs mainly in the mitochondria, but there also exists an alternative synthesis route for CDP-diacylglycerol that takes place in the endoplasmic reticulum. This second route may supplement this pathway. All membrane-localized enzymes are coloured dark green in the image. First, dihydroxyacetone phosphate (or glycerone phosphate) from glycolysis is used by the cytosolic enzyme glycerol-3-phosphate dehydrogenase [NAD(+)] to synthesize sn-glycerol 3-phosphate. Second, the mitochondrial outer membrane enzyme glycerol-3-phosphate acyltransferase esterifies an acyl-group to the sn-1 position of sn-glycerol 3-phosphate to form 1-acyl-sn-glycerol 3-phosphate (lysophosphatidic acid or LPA). Third, the enzyme 1-acyl-sn-glycerol-3-phosphate acyltransferase converts LPA into phosphatidic acid (PA or 1,2-diacyl-sn-glycerol 3-phosphate) by esterifying an acyl-group to the sn-2 position of the glycerol backbone. PA is then transferred to the inner mitochondrial membrane to continue cardiolipin synthesis. Fourth, magnesium-dependent phosphatidate cytidylyltransferase catalyzes the conversion of PA into CDP-diacylglycerol. Fifth, CDP-diacylglycerol--glycerol-3-phosphate 3-phosphatidyltransferase synthesizes phosphatidylglycerophosphate (PGP). Sixth, phosphatidylglycerophosphatase and protein-tyrosine phosphatase dephosphorylates PGP to form phosphatidylglycerol (PG). Last, cardiolipin synthase catalyzes the synthesis of cardiolipin by transferring a phosphatidyl group from a second CDP-diacylglycerol to PG. It requires a divalent metal cation cofactor.

References
PMID 15057822, PMID 22673903, PMID 15489334, PMID 15632090